One subsystem of Model Exported from COBRA Toolbox (ashi198/GSMM_internship), a genome-scale metabolic model of an organism or community that the file does not name: 21 reactions and 21 genes.

1. (S)-malate:NAD+ oxidoreductase (decarboxylating)
   NAD+ + (S)-Malate <=> NADH + CO2 + Pyruvate + H+  (unknownCompartment1)
   Genes: WP_017110915.1 or WP_017104634.1
   Note: Included by getKEGGModelForOrganism (using HMMs)

2. ATP:pyruvate,phosphate phosphotransferase
   ATP + Orthophosphate + Pyruvate <=> Diphosphate + AMP + Phosphoenolpyruvate  (unknownCompartment1)
   Genes: WP_017106090.1
   Note: Included by getKEGGModelForOrganism (using HMMs)

3. ATP:oxaloacetate carboxy-lyase (transphosphorylating;phosphoenolpyruvate-forming)
   ATP + Oxaloacetate <=> ADP + CO2 + Phosphoenolpyruvate  (unknownCompartment1)
   Genes: WP_017109214.1
   Note: Included by getKEGGModelForOrganism (using HMMs)

4. phosphate:oxaloacetate carboxy-lyase (adding phosphate;phosphoenolpyruvate-forming);
   Orthophosphate + Oxaloacetate <=> H2O + CO2 + Phosphoenolpyruvate  (unknownCompartment1)
   Genes: WP_198592826.1
   Note: Included by getKEGGModelForOrganism (using HMMs)

5. (S)-Malate:NADP+ oxidoreductase(oxaloacetate-decarboxylating)
   NADP+ + (S)-Malate <=> NADPH + CO2 + Pyruvate + H+  (unknownCompartment1)
   Genes: WP_017110915.1
   Note: Included by getKEGGModelForOrganism (using HMMs)

6. L-Alanine:2-oxoglutarate aminotransferase
   2-Oxoglutarate + L-Alanine <=> Pyruvate + L-Glutamate  (unknownCompartment1)
   Genes: WP_017110067.1
   Note: Included by getKEGGModelForOrganism (using HMMs)

7. L-Aspartate:2-oxoglutarate aminotransferase
   2-Oxoglutarate + L-Aspartate <=> L-Glutamate + Oxaloacetate  (unknownCompartment1)
   Genes: WP_017110067.1 or WP_017108210.1 or WP_065105784.1
   Note: Included by getKEGGModelForOrganism (using HMMs)

8. (S)-malate:NAD+ oxidoreductase
   NAD+ + (S)-Malate <=> NADH + Oxaloacetate + H+  (unknownCompartment1)
   Genes: WP_010434414.1
   Note: Included by getKEGGModelForOrganism (using HMMs)

9. D-Fructose-1,6-bisphosphate 1-phosphohydrolase
   H2O + D-Fructose 1,6-bisphosphate <=> Orthophosphate + D-Fructose 6-phosphate  (unknownCompartment1)
   Genes: WP_017107754.1 or WP_102300401.1
   Note: Included by getKEGGModelForOrganism (using HMMs)

10. D-Fructose 6-phosphate:D-glyceraldehyde-3-phosphate glycolaldehyde transferase
   D-Fructose 6-phosphate + D-Glyceraldehyde 3-phosphate <=> D-Xylulose 5-phosphate + D-Erythrose 4-phosphate  (unknownCompartment1)
   Genes: WP_065111331.1 or WP_102299480.1
   Note: Included by getKEGGModelForOrganism (using HMMs)

11. D-Ribulose-5-phosphate 3-epimerase
   D-Ribulose 5-phosphate <=> D-Xylulose 5-phosphate  (unknownCompartment1)
   Genes: WP_029222055.1 or WP_102299217.1
   Note: Included by getKEGGModelForOrganism (using HMMs)

12. sedoheptulose-7-phosphate:D-glyceraldehyde-3-phosphate glycolaldehyde transferase
   D-Glyceraldehyde 3-phosphate + Sedoheptulose 7-phosphate <=> D-Ribose 5-phosphate + D-Xylulose 5-phosphate  (unknownCompartment1)
   Genes: WP_065111331.1 or WP_102299480.1
   Note: Included by getKEGGModelForOrganism (using HMMs)

13. D-ribose-5-phosphate aldose-ketose-isomerase
   D-Ribose 5-phosphate <=> D-Ribulose 5-phosphate  (unknownCompartment1)
   Genes: WP_009847664.1
   Note: Included by getKEGGModelForOrganism (using HMMs)

14. ATP:D-ribulose-5-phosphate 1-phosphotransferase
   ATP + D-Ribulose 5-phosphate <=> ADP + D-Ribulose 1,5-bisphosphate  (unknownCompartment1)
   Genes: WP_004729650.1
   Note: Included by getKEGGModelForOrganism (using HMMs)

15. sedoheptulose 1,7-bisphosphate D-glyceraldehyde-3-phosphate-lyase
   Sedoheptulose 1,7-bisphosphate <=> Glycerone phosphate + D-Erythrose 4-phosphate  (unknownCompartment1)
   Genes: WP_102299476.1
   Note: Included by getKEGGModelForOrganism (using HMMs)

16. D-glyceraldehyde-3-phosphate aldose-ketose-isomerase
   D-Glyceraldehyde 3-phosphate <=> Glycerone phosphate  (unknownCompartment1)
   Genes: WP_012604968.1
   Note: Included by getKEGGModelForOrganism (using HMMs)

17. D-fructose-1,6-bisphosphate D-glyceraldehyde-3-phosphate-lyase (glycerone-phosphate-forming)
   D-Fructose 1,6-bisphosphate <=> Glycerone phosphate + D-Glyceraldehyde 3-phosphate  (unknownCompartment1)
   Genes: WP_102299476.1
   Note: Included by getKEGGModelForOrganism (using HMMs)

18. D-glyceraldehyde-3-phosphate:NAD+ oxidoreductase (phosphorylating)
   NAD+ + Orthophosphate + D-Glyceraldehyde 3-phosphate <=> NADH + H+ + 3-Phospho-D-glyceroyl phosphate  (unknownCompartment1)
   Genes: WP_029223576.1
   Note: Included by getKEGGModelForOrganism (using HMMs)

19. D-glyceraldehyde-3-phosphate:NADP+ oxidoreductase (phosphorylating)
   NADP+ + Orthophosphate + D-Glyceraldehyde 3-phosphate <=> NADPH + H+ + 3-Phospho-D-glyceroyl phosphate  (unknownCompartment1)
   Genes: WP_029223576.1
   Note: Included by getKEGGModelForOrganism (using HMMs)

20. ATP:3-phospho-D-glycerate 1-phosphotransferase
   ATP + 3-Phospho-D-glycerate <=> ADP + 3-Phospho-D-glyceroyl phosphate  (unknownCompartment1)
   Genes: WP_065102942.1
   Note: Included by getKEGGModelForOrganism (using HMMs)

21. Sedoheptulose 1,7-bisphosphate 1-phosphohydrolase
   H2O + Sedoheptulose 1,7-bisphosphate <=> Orthophosphate + Sedoheptulose 7-phosphate  (unknownCompartment1)
   Genes: WP_017107754.1 or WP_102300401.1
   Note: Included by getKEGGModelForOrganism (using HMMs)

Subsystem: Carbon fixation in photosynthetic organisms